# Cardiolipin Biosynthesis CL(a-13:0/a-17:0/i-21:0/i-14:0)[rac] (SMP0419078)

Organism: Mus musculus
Category: Metabolite Pathway / Metabolic

## Description
Cardiolipin (CL) is an important component of the inner mitochondrial membrane where it constitutes about 20% of the total lipid composition. It is essential for the optimal function of numerous enzymes that are involved in mitochondrial energy metabolism (Wikipedia). Cardiolipin biosynthesis occurs mainly in the mitochondria, but there also exists an alternative synthesis route for CDP-diacylglycerol that takes place in the endoplasmic reticulum. This second route may supplement this pathway. All membrane-localized enzymes are coloured dark green in the image. First, dihydroxyacetone phosphate (or glycerone phosphate) from glycolysis is used by the cytosolic enzyme glycerol-3-phosphate dehydrogenase [NAD(+)] to synthesize sn-glycerol 3-phosphate. Second, the mitochondrial outer membrane enzyme glycerol-3-phosphate acyltransferase esterifies an acyl-group to the sn-1 position of sn-glycerol 3-phosphate to form 1-acyl-sn-glycerol 3-phosphate (lysophosphatidic acid or LPA). Third, the enzyme 1-acyl-sn-glycerol-3-phosphate acyltransferase converts LPA into phosphatidic acid (PA or 1,2-diacyl-sn-glycerol 3-phosphate) by esterifying an acyl-group to the sn-2 position of the glycerol backbone. PA is then transferred to the inner mitochondrial membrane to continue cardiolipin synthesis. Fourth, magnesium-dependent phosphatidate cytidylyltransferase catalyzes the conversion of PA into CDP-diacylglycerol. Fifth, CDP-diacylglycerol--glycerol-3-phosphate 3-phosphatidyltransferase synthesizes phosphatidylglycerophosphate (PGP). Sixth, phosphatidylglycerophosphatase and protein-tyrosine phosphatase dephosphorylates PGP to form phosphatidylglycerol (PG). Last, cardiolipin synthase catalyzes the synthesis of cardiolipin by transferring a phosphatidyl group from a second CDP-diacylglycerol to PG. It requires a divalent metal cation cofactor.

## Reactions among these elements
1. Dihydroxyacetone phosphate + NADH => Glycerol 3-phosphate + NAD; enzyme: Glycerol-3-phosphate dehydrogenase [NAD(+)], cytoplasmic (Gpd1)
2. Anteisotridecanoyl-CoA + Glycerol 3-phosphate => Coenzyme A + LysoPA(a-13:0/0:0); enzyme: Glycerol-3-phosphate acyltransferase
3. LysoPA(a-13:0/0:0) + Anteisoheptadecanoyl-CoA => PA(a-13:0/a-17:0) + Coenzyme A; enzyme: 1-Acyl-sn-glycerol-3-phosphate acyltransferase epsilon
4. Cytidine triphosphate + PA(a-13:0/a-17:0) => Pyrophosphate + CDP-DG(a-13:0/a-17:0); enzyme: Phosphatidate cytidylyltransferase 2
5. CDP-DG(a-13:0/a-17:0) + Glycerol 3-phosphate => PGP(a-13:0/a-17:0) + Cytidine monophosphate; enzyme: CDP-diacylglycerol--glycerol-3-phosphate 3-phosphatidyltransferase, mitochondrial

## Proteins
Glycerol-3-phosphate dehydrogenase [NAD(+)], cytoplasmic (Gpd1, P13707); Glycerol-3-phosphate dehydrogenase [NAD(+)], cytoplasmic (Gpd1, Q5DTS5); 1-Acyl-sn-glycerol-3-phosphate acyltransferase epsilon (Agpat5, Q9D1E8); 1-acyl-sn-glycerol-3-phosphate acyltransferase epsilon (Agpat5, Q8CGN6); Phosphatidate cytidylyltransferase 2 (Cds2, Q99L43); Phosphatidate cytidylyltransferase 2 (Cds2, Q6NSU1); CDP-diacylglycerol--glycerol-3-phosphate 3-phosphatidyltransferase, mitochondrial (Pgs1, Q8BHF7); CDP-diacylglycerol--glycerol-3-phosphate 3-phosphatidyltransferase, mitochondrial (Pgs1, Q8R4R7); Phosphatidylglycerophosphatase and protein-tyrosine phosphatase 1 (Ptpmt1, Q66GT5); Phosphatidylglycerophosphatase and protein-tyrosine phosphatase 1 (Ptpmt1, Q9D622); Glycerol-3-phosphate acyltransferase; Cardiolipin synthase

## Genes in the diagram
Gpam, Crls1

## Metabolites
Anteisoheptadecanoyl-CoA; Anteisotridecanoyl-CoA; CDP-DG(a-13:0/a-17:0); CDP-DG(i-21:0/i-14:0); Coenzyme A; Cytidine monophosphate; Cytidine triphosphate; Dihydroxyacetone phosphate; Glycerol 3-phosphate; Hydrogen Ion; LysoPA(a-13:0/0:0); NAD; NADH; PA(a-13:0/a-17:0); PG(16:0/16:0); PGP(a-13:0/a-17:0); Phosphate; Pyrophosphate; Water

## References
PMID 3027100, PMID 3755721, PMID 3015943, PMID 1721057, PMID 16682971, PMID 16141072